De Novo Triacylglycerol Biosynthesis TG(i-21:0/i-20:0/22:0) (SMP0041473, PW042377)

Organism: Homo sapiens
Category: Metabolic

Description:
A triglyceride (TG, triacylglycerol, TAG, or triacylglyceride) is an ester derived from glycerol and three fatty acids. Triglycerides are the main constituents of body fat in humans and other animals, as well as vegetable fat. They are also present in the blood to enable the bidirectional transference of adipose fat and blood glucose from the liver, and are a major component of human skin oils. (Wikipedia) De novo biosynthesis of triglycerides is also known as the phosphatidic acid pathway, and it is mainly associated with the liver and adipose tissue. All membrane-localized enzymes are coloured dark green in the image. First, dihydroxyacetone phosphate (or glycerone phosphate) from glycolysis is used by the cytosolic enzyme glycerol-3-phosphate dehydrogenase [NAD(+)] to synthesize sn-glycerol 3-phosphate. Second, the mitochondrial outer membrane enzyme glycerol-3-phosphate acyltransferase esterifies an acyl-group to the sn-1 position of sn-glycerol 3-phosphate to form 1-acyl-sn-glycerol 3-phosphate (lysophosphatidic acid or LPA). The next three steps are localized to the endoplasmic reticulum membrane. The enzyme 1-acyl-sn-glycerol-3-phosphate acyltransferase converts LPA into phosphatidic acid (1,2-diacyl-sn-glycerol 3-phosphate) by esterifying an acyl-group to the sn-2 position of the glycerol backbone. Next, magnesium-dependent phosphatidate phosphatase catalyzes the conversion of phosphatidic acid into diacylglycerol. Last, the enzyme diacylglycerol O-acyltransferase synthesizes triacylglycerol from diacylglycerol and a fatty acyl-CoA.

Proteins:
Glycerol-3-phosphate acyltransferase 1, mitochondrial (GPAM, Q9HCL2); Glycerol-3-phosphate dehydrogenase [NAD(+)], cytoplasmic (GPD1, P21695); 1-acyl-sn-glycerol-3-phosphate acyltransferase alpha (AGPAT1, Q99943); Diacylglycerol O-acyltransferase 1 (DGAT1, O75907); Phosphatidate phosphatase LPIN1 (LPIN1, Q14693)

Metabolites:
Coenzyme A; DG(i-21:0/i-20:0/0:0); Dihydroxyacetone phosphate; Docosanoyl-CoA; Glycerol 3-phosphate; Hydrogen Ion; Isoeicosanoyl-CoA; Isoheneicosanoyl-CoA; LPA(i-21:0/0:0); NAD; NADH; PA(i-21:0/i-20:0); Phosphate; TG(i-21:0/i-20:0/22:0); Water

Steps:
1. NADH + Dihydroxyacetone phosphate + Hydrogen Ion => NAD + Glycerol 3-phosphate; enzyme: Glycerol-3-phosphate dehydrogenase [NAD(+)], cytoplasmic (GPD1)
2. Isoheneicosanoyl-CoA + Glycerol 3-phosphate => Coenzyme A + LPA(i-21:0/0:0); enzyme: Glycerol-3-phosphate acyltransferase 1, mitochondrial (GPAM)
3. LPA(i-21:0/0:0) + Isoeicosanoyl-CoA => Coenzyme A + PA(i-21:0/i-20:0); enzyme: 1-acyl-sn-glycerol-3-phosphate acyltransferase alpha (AGPAT1)
4. Water + PA(i-21:0/i-20:0) => DG(i-21:0/i-20:0/0:0) + Phosphate; enzyme: Phosphatidate phosphatase LPIN1 (LPIN1)
5. DG(i-21:0/i-20:0/0:0) + Docosanoyl-CoA => Coenzyme A + TG(i-21:0/i-20:0/22:0); enzyme: Diacylglycerol O-acyltransferase 1 (DGAT1)

Linked pathways:
Glycolysis via Dihydroxyacetone phosphate

References:
PMID 18238778, PMID 21873652, PMID 16214399, PMID 8944226, PMID 24549054, PMID 7772607, PMID 14702039, PMID 17974005